One subsystem of AGORA 1.03 Leminorella grimontii ATCC 33999 = DSM 5078, a genome-scale metabolic model of Leminorella grimontii ATCC 33999 = DSM 5078: 5 reactions and 8 genes.

1. glutamate racemase, EC 5.1.1.3
   D-Glutamate ⇌ L-glutamate(1-)  (cytosol)
   Genes: g.206563.CDS.2884 or g.206563.CDS.3000

2. Glutamine Synthetase, EC 6.3.1.2
   ATP + L-glutamate(1-) + Ammonium → ADP + L-glutamine + proton + hydrogenphosphate  (cytosol)
   Genes: g.206563.CDS.1396

3. glutaminase, EC 1.4.1.13, 1.4.7.1, 3.5.1.2
   L-glutamine + Water → L-glutamate(1-) + Ammonium  (cytosol)
   Genes: g.206563.CDS.1250

4. glutamate dehydrogenase (NADP), EC 1.4.1.13, 1.4.1.3, 1.4.1.4
   L-glutamate(1-) + Water + Nicotinamide adenine dinucleotide phosphate ⇌ 2-Oxoglutarate + proton + Nicotinamide adenine dinucleotide phosphate - reduced + Ammonium  (cytosol)
   Genes: g.206563.CDS.292

5. L-Glutamate:NADP+ oxidoreductase (transaminating)
   2 L-glutamate(1-) + Nicotinamide adenine dinucleotide phosphate ⇌ 2-Oxoglutarate + L-glutamine + proton + Nicotinamide adenine dinucleotide phosphate - reduced  (cytosol)
   Genes: g.206563.CDS.2474 and (g.206563.CDS.2039 or g.206563.CDS.270)

Subsystem: Glutamate metabolism